AGORA2 Campylobacter coli LMG 9860: genome-scale metabolic model of Campylobacter coli LMG 9860 (version 2.01)
AGORA2 reconstructs the metabolism of human-associated microbes: drafts from KBase/ModelSEED refined with the DEMETER pipeline (Heinken et al. 2023, PMID 36658342).

The model has 1384 reactions, 1406 metabolites and 732 genes. Metabolites by compartment: cytosol 1184, extracellular space 111, periplasm 111.

Subsystems (reactions, genes):
- Transport, periplasmatic: 216, 0
- Glycerophospholipid metabolism: 138, 38
- Exchange/demand reaction: 126, 117
- Fatty acid synthesis: 100, 7
- Nucleotide interconversion: 51, 32
- Lipopolysaccharide biosynthesis: 30, 22
- Arginine and proline metabolism: 29, 33
- Folate metabolism: 29, 23
- Xenobiotics metabolism: 26, 19
- Cell wall biosynthesis: 25, 33
- Valine, leucine, and isoleucine metabolism: 23, 15
- Methionine and cysteine metabolism: 21, 20
- Glycolysis/gluconeogenesis: 21, 22
- Citric acid cycle: 19, 20
- Ubiquinone and other terpenoid-quinone biosynthesis: 19, 8
- Peptide metabolism: 18, 3
- Reactions with no subsystem: 17, 8
- Glycine, serine, alanine, and threonine metabolism: 16, 18
- Biotin metabolism: 15, 6
- Lysine metabolism: 15, 20
- Pyruvate metabolism: 15, 17
- Histidine metabolism: 15, 15
- Terpenoid backbone biosynthesis: 15, 10
- Flavonoid, isoflavonoid, and polyphenol metabolism: 15, 9
- Vitamin B6 metabolism: 13, 12
- Tryptophan metabolism: 13, 21
- CoA synthesis: 12, 11
- Propanoate metabolism: 12, 19
- Phenylalanine metabolism: 12, 15
- NAD metabolism: 12, 11
- Miscellaneous: 11, 16
- Vitamin B12 metabolism: 11, 2
- Aminosugar metabolism: 11, 14
- Purine synthesis: 11, 16
- Vitamin B2 metabolism: 11, 11
- Purine catabolism: 10, 6
- Thiamine metabolism: 10, 14
- Alanine and aspartate metabolism: 10, 13
- Glutamate metabolism: 10, 12
- Pyrimidine catabolism: 9, 6
- Sulfur metabolism: 9, 9
- Pyrimidine synthesis: 9, 12
- Fructose and mannose metabolism: 9, 9
- Glyoxylate and dicarboxylate metabolism: 9, 10
- Urea cycle: 8, 8
- Heme synthesis: 8, 10
- Pentose phosphate pathway: 8, 11
- Beta-alanine metabolism: 7, 9
- Pentose and glucuronate interconversions: 7, 9
- Glutathione metabolism: 7, 5
- Nucleotide sugar metabolism: 7, 14
- Tyrosine metabolism: 6, 9
- Inositol phosphate metabolism: 5, 6
- Unassigned: 5, 4
- N-glycan degradation: 4, 4
- Atrazine degradation: 4, 3
- Phenylpropanoid biosynthesis: 4, 2
- Drug metabolism: 4, 2
- Galactose metabolism: 4, 10
- Cholesterol metabolism: 4, 3
- O-glycan degradation: 4, 1
- Vitamin A metabolism: 4, 5
- Ascorbate and aldarate metabolism: 3, 5
- Zeatin biosynthesis: 3, 3
- Bile acid metabolism: 3, 1
- Tetrahydrobiopterin metabolism: 3, 3
- Methane metabolism: 3, 2
- Others: 3, 4
- ROS detoxification: 3, 11
- Benzoate degradation: 2, 2
- Aminobenzoate degradation: 2, 5
- Fatty acid oxidation: 2, 5
- Nucleotide salvage pathway: 2, 4
- Squalene and cholesterol synthesis: 2, 3
- tRNA Charging: 2, 3
- Geraniol degradation: 2, 3
- Taurine and hypotaurine metabolism: 2, 4
- Histone phosphorylation: 2, 4
- Limonene and pinene degradation: 2, 2
- Butanoate metabolism: 1, 1
- Plant polysaccharide degradation: 1, 1
- Steroid metabolism: 1, 1
- Transport, extracellular: 1, 0
- C5-branched dibasic acid metabolism: 1, 2
- Toluene degradation: 1, 1
- Nicotine degradation: 1, 1
- Naphthalene degradation: 1, 1
- Cyanoamino acid metabolism: 1, 2
- Oxidative phosphorylation: 1, 2
- Carbon fixation in photosynthetic organisms: 1, 1
- Starch and sucrose metabolism: 1, 3
- Isoquinoline alkaloid biosynthesis: 1, 1
- Selenoamino acid metabolism: 1, 1
- Bile acid synthesis: 1, 2